Generated from the BioCyc Pathway/Genome Database Methylococcus capsulatus Bath (xinlia/BuildGEM): superpathway of purines degradation in plants
Organism: an organism or community that the file does not name
3 reactions and 4 genes.
The model file names no subsystems; reactions are grouped by the subsystem or pathway that their identifiers have in BiGG, VMH, KEGG or MetaCyc, so a group may be only a fragment of its pathway.

- guanosine + phosphate -> GMP + H2O in the CCO-CYTOSOL. Guanosine 5'-monophosphate phosphohydrolase (EC 3.1.3.5), encoded by MCA2418 or MCA1322 or MCA0827 or MCA0448.
- inosine + phosphate -> IMP + H2O in the CCO-CYTOSOL. Inosine 5'-monophosphate phosphohydrolase (EC 3.1.3.5, 3.1.3.99), encoded by MCA2418 or MCA1322 or MCA0827 or MCA0448.
- XMP + H2O -> xanthosine + phosphate in the CCO-CYTOSOL. Xanthosine 5'-phosphate phosphohydrolase (EC 3.1.3.5), encoded by MCA2418 or MCA1322 or MCA0827 or MCA0448.

Genes: MCA2418, MCA1322, MCA0827, MCA0448